One subsystem of Path2Models BMID000000140729, a genome-scale metabolic model of Methanococcus maripaludis (strain C6 / ATCC BAA-1332): 16 reactions and 15 genes.
The model assigns no subsystems; reactions are grouped by the KEGG pathway of their KEGG reaction, so a group may be only a fragment of its pathway. Arrows are two-way because the pipeline did not curate directions.

1. Acetyl-CoA:acetyl-CoA C-acetyltransferase, EC 2.3.1.16, 2.3.1.9
   CoA + acetoacetyl-CoA(4-) ⇌ 2 acetyl-CoA(4-)  (intracellular)
   Genes: MmarC6_1460

2. acetyl-CoA:oxaloacetate C-acetyltransferase (thioester-hydrolysing), EC 2.3.3.1, 2.3.3.3, 4.1.3.7
   H2O + acetyl-CoA(4-) + oxaloacetate ⇌ H(+) + CoA + citrate  (intracellular)

3. citrate hydro-lyase (cis-aconitate-forming), EC 4.2.1.3, 4.2.1.4
   H2O + cis-aconitate(3-) ⇌ citrate  (intracellular)

4. L-Glutamate:ammonia ligase (ADP-forming), EC 6.3.1.2
   H(+) + L-glutamine zwitterion + ADP + phosphate ⇌ NH4(+) + ATP + L-glutamate  (intracellular)
   Genes: MmarC6_1466 or MetaCyc_GHN2_1512_MONOMER

5. L-glutamate:ferredoxin oxidoreductase (transaminating), EC 1.4.7.1
   2 H(+) + 2 reduced ferredoxin + 2-oxoglutarate + L-glutamine zwitterion ⇌ 2 oxidized ferredoxin + 2 L-glutamate  (intracellular)
   Genes: MetaCyc_GHN2_883_MONOMER or MetaCyc_GHN2_896_MONOMER

6. D-Glycerate:NADP+ 2-oxidoreductase, EC 1.1.1.79, 1.1.1.81, 1.1.1.92
   H(+) + 3-hydroxypyruvate + NADPH ⇌ D-glycerate + NADP(+)  (intracellular)
   Genes: MmarC6_1785

7. D-Glycerate:NAD+ 2-oxidoreductase, EC 1.1.1.26, 1.1.1.29, 1.1.1.79, 1.1.1.81
   H(+) + NADH(2-) + 3-hydroxypyruvate ⇌ D-glycerate + NAD(+)  (intracellular)
   Genes: MmarC6_1785

8. (S)-malate:NAD+ oxidoreductase, EC 1.1.1.299, 1.1.1.37, 1.1.1.38
   H(+) + NADH(2-) + oxaloacetate ⇌ NAD(+) + (S)-malate  (intracellular)
   Genes: MmarC6_0244 or MetaCyc_GHN2_245_MONOMER

9. Formate:NAD+ oxidoreductase, EC 1.2.1.2
   formate + NAD(+) ⇌ NADH(2-) + CO(2)  (intracellular)
   Genes: MmarC6_0813 or MmarC6_0814 or MmarC6_1376 or MmarC6_1377 or MetaCyc_GHN2_823_MONOMER or MetaCyc_GHN2_1419_MONOMER

10. Formate:ferricytochrome-b1 oxidoreductase, EC 1.2.2.1
   H(+) + CO(2) + ferrocytochrome b1 ⇌ formate + ferricytochrome b1  (intracellular)
   Genes: MetaCyc_GHN2_823_MONOMER or MetaCyc_GHN2_1419_MONOMER

11. Glycolate:NAD+ oxidoreductase, EC 1.1.1.26, 1.1.1.29, 1.1.1.79
   H(+) + NADH(2-) + glyoxylate ⇌ glycolate + NAD(+)  (intracellular)
   Genes: MmarC6_1785

12. glycolate:NADP+ oxidoreductase, EC 1.1.1.26, 1.1.1.79
   H(+) + NADPH + glyoxylate ⇌ glycolate + NADP(+)  (intracellular)
   Genes: MmarC6_1785

13. Glycolate:oxygen 2-oxidoreductase, EC 1.1.3.-, 1.1.3.15
   hydrogen peroxide + glyoxylate ⇌ glycolate + dioxygen  (intracellular)
   Genes: MmarC6_1785

14. glycolate:acceptor 2-oxidoreductase, EC 1.1.99.14
   AH2 + glyoxylate ⇌ glycolate + an oxidized electron acceptor  (intracellular)
   Genes: MmarC6_1785

15. (3R)-3-Hydroxybutanoyl-CoA hydro-lyase, EC 1.1.1.36, 4.2.1.55
   H2O + crotonoyl-CoA(4-) ⇌ (R)-3-hydroxybutanoyl-CoA(4-)  (intracellular)

16. (R,R)-tartrate hydro-lyase (oxaloacetate-forming), EC 4.2.1.32, 4.2.1.81
   H2O + oxaloacetate ⇌ L-tartrate  (intracellular)
   Genes: MetaCyc_GHN2_1159_MONOMER

Subsystem: Glyoxylate and dicarboxylate metabolism